GCF_001423925 (apachecolab/GEM-Generation-Pipeline): Glutamate metabolism
Organism: an organism or community that the file does not name
6 reactions and 10 genes.
The model file names no subsystems; reactions are grouped by the subsystem or pathway that their identifiers have in BiGG, VMH, KEGG or MetaCyc, so a group may be only a fragment of its pathway.

reaction | equation | compartment | EC | gene rule | PMID
UDP N acetylglucosamine diphosphorylase | N-Acetyl-D-glucosamine 1-phosphate + H+ + UTP <-> Diphosphate + UDP-N-acetyl-D-galactosamine | cytosol | 2.7.7.23 | WP_023466548.1 | -
Glutamine synthetase | ATP + L-Glutamate + Ammonium -> ADP + L-Glutamine + H+ + Phosphate | cytosol | 6.3.1.2 | WP_023467759.1 | -
Glutaminase | L-Glutamine + H2O -> L-Glutamate + Ammonium | cytosol | 1.4.1.13, 1.4.7.1, 3.5.1.2, 3.5.1.38, 4.3.3.6, 6.3.4.2, 6.3.5.2, 6.3.5.4, 6.3.5.5 | WP_023467099.1 or WP_055966657.1 or (WP_023469872.1 and WP_055969536.1) | -
Glutamate dehydrogenase  NAD | L-Glutamate + H2O + NAD+ <-> 2-Oxoglutarate + H+ + NADH + Ammonium | cytosol | 1.4.1.2, 1.4.1.3, 1.4.1.4 | WP_023468654.1 | -
Glutamate synthase  NADH2 | 2-Oxoglutarate + L-Glutamine + H+ + NADH -> 2 L-Glutamate + NAD+ | cytosol | 1.4.1.14 | WP_055969832.1 | -
Glutamate synthase (NADPH) | 2-Oxoglutarate + L-Glutamine + H+ + NADPH -> 2 L-Glutamate + NADP+ | cytosol | 1.4.1.13 | WP_055969832.1 or (WP_055968458.1 and WP_055968460.1) | -